A KEGG organism pathway
Organism: Oxalobacter aliiformigenes (Prokaryotes > Bacteria > Betaproteobacteria > Oxalobacter) (part 4 of 5)
The steps and any description are KEGG's general ones. This genome's genes are matched to them by orthology.

[Reaction sequence 58 (genes listed for only part of it)]
2. Guanosine <=> Guanine. Guanosine + Orthophosphate <=> Guanine + alpha-D-Ribose 1-phosphate (R02147, EC 2.4.2.1). Catalysed by purine-nucleoside/S-methyl-5'-thioadenosine phosphorylase / adenosine deaminase: pgeF.
3. Guanine <=> Xanthine. Guanine + H2O <=> Xanthine + Ammonia (R01676, EC 3.5.4.3). Catalysed by guanine deaminase: NB647_07265.
4. Xanthine <=> Urate. Reaction R02103 or R02107. No gene is listed for this step.

[Reaction sequence 59 (genes listed for only part of it)]
1. 3-Phospho-D-glycerate <=> 3-Phosphonooxypyruvate. 3-Phospho-D-glycerate + NAD+ <=> 3-Phosphonooxypyruvate + NADH + H+ (R01513, EC 1.1.1.95). Catalysed by D-3-phosphoglycerate dehydrogenase / 2-oxoglutarate reductase: NB647_07880.
2. 3-Phosphonooxypyruvate <=> O-Phospho-L-serine. O-Phospho-L-serine + 2-Oxoglutarate <=> 3-Phosphonooxypyruvate + L-Glutamate (R04173, EC 2.6.1.52). Catalysed by phosphoserine aminotransferase: serC.
3. O-Phospho-L-serine <=> L-Serine. Reaction R00582. No gene is listed for this step.

[Reaction sequence 60 (genes listed for only part of it)]
1. Dimethylallyl diphosphate + Isopentenyl diphosphate <=> Geranyl diphosphate. Dimethylallyl diphosphate + Isopentenyl diphosphate <=> Diphosphate + Geranyl diphosphate (R01658, EC 2.5.1.1). Catalysed by farnesyl diphosphate synthase: NB647_01085.
2. Geranyl diphosphate + Isopentenyl diphosphate <=> trans,trans-Farnesyl diphosphate. Geranyl diphosphate + Isopentenyl diphosphate <=> Diphosphate + trans,trans-Farnesyl diphosphate (R02003, EC 2.5.1.10). Catalysed by farnesyl diphosphate synthase: NB647_01085.
3. trans,trans-Farnesyl diphosphate + Isopentenyl diphosphate <=> Geranylgeranyl diphosphate. Reaction R02061. No gene is listed for this step.

[Reaction sequence 61 (genes listed for only part of it)]
1. Phosphatidate <=> CDP-diacylglycerol. Reaction R01799. No gene is listed for this step.
2. CDP-diacylglycerol <=> Phosphatidylserine. CDP-diacylglycerol + L-Serine <=> CMP + Phosphatidylserine (R01800, EC 2.7.8.8). Catalysed by CDP-diacylglycerol---serine O-phosphatidyltransferase: pssA (NB647_09480).
3. Phosphatidylserine <=> Phosphatidylethanolamine. Phosphatidylserine <=> Phosphatidylethanolamine + CO2 (R02055, EC 4.1.1.65). Catalysed by phosphatidylserine decarboxylase: NB647_09485.

[Reaction sequence 62]
1. Starch <=> D-Glucose 1-phosphate. Starch + Orthophosphate <=> Amylose + D-Glucose 1-phosphate (R02111, EC 2.4.1.1). Catalysed by glycogen phosphorylase: NB647_02990; 4-alpha-glucanotransferase: malQ (NB647_00875).
2. D-Glucose 1-phosphate <=> D-Glucose 6-phosphate (R08639, EC 5.4.2.2). Catalysed by phosphoglucomutase: NB647_02975.

[Reaction sequence 63 (genes listed for only part of it)]
1. Sedoheptulose 7-phosphate <=> D-glycero-alpha-D-manno-Heptose 7-phosphate (R09769, EC 5.3.1.28). Catalysed by D-sedoheptulose 7-phosphate isomerase: NB647_07530.
2. D-glycero-alpha-D-manno-Heptose 7-phosphate <=> D-glycero-alpha-D-manno-Heptose 1,7-bisphosphate. Reaction R09770. No gene is listed for this step.
3. D-glycero-alpha-D-manno-Heptose 1,7-bisphosphate <=> D-glycero-alpha-D-manno-Heptose 1-phosphate. D-glycero-alpha-D-manno-Heptose 1,7-bisphosphate + H2O <=> D-glycero-alpha-D-manno-Heptose 1-phosphate + Orthophosphate (R09771, EC 3.1.3.83). Catalysed by D-glycero-D-manno-heptose 1,7-bisphosphate phosphatase: gmhB.
4. D-glycero-alpha-D-manno-Heptose 1-phosphate <=> GDP-D-glycero-alpha-D-manno-heptose. Reaction R09772. No gene is listed for this step.

[Further reactions]
2-Hydroxymuconate <=> gamma-Oxalocrotonate (R03966, EC 5.3.2.6). Catalysed by 4-oxalocrotonate tautomerase: NB647_01320.
2-Hydroxy-5-methyl-cis,cis-muconate <=> 2-Oxo-5-methyl-cis-muconate (R05389, EC 5.3.2.6). Catalysed by 4-oxalocrotonate tautomerase: NB647_01320.
2-Oxoglutarate <=> L-Glutamate. L-Glutamate + NADP+ + H2O <=> 2-Oxoglutarate + Ammonia + NADPH + H+ (R00248, EC 1.4.1.13, 1.4.1.4). Catalysed by glutamate dehydrogenase (NADP+): gdhA (NB647_02925); glutamate synthase (NADPH) large chain: NB647_03125; glutamate synthase (NADPH) small chain: NB647_03130.
5'-Methylthioadenosine <=> S-Methyl-5-thio-D-ribose 1-phosphate. 5'-Methylthioadenosine + Orthophosphate <=> Adenine + S-Methyl-5-thio-D-ribose 1-phosphate (R01402, EC 2.4.2.28). Catalysed by 5'-methylthioadenosine phosphorylase: NB647_01765; purine-nucleoside/S-methyl-5'-thioadenosine phosphorylase / adenosine deaminase: pgeF.
S-Methyl-5-thio-D-ribose 1-phosphate <=> S-Methyl-5-thio-D-ribulose 1-phosphate (R04420, EC 5.3.1.23). Catalysed by methylthioribose-1-phosphate isomerase: mtnA (NB647_01750).
4-Methylthio-2-oxobutanoic acid <=> L-Methionine. 4-Methylthio-2-oxobutanoic acid + L-Glutamate <=> L-Methionine + 2-Oxoglutarate (R07396, EC 2.6.1.57). Catalysed by aromatic-amino-acid transaminase: NB647_07635.
Geranylgeranyl diphosphate <=> Prephytoene diphosphate. 2 Geranylgeranyl diphosphate <=> Diphosphate + Prephytoene diphosphate (R02065, EC 2.5.1.32). Catalysed by 15-cis-phytoene synthase: hpnD (NB647_06625).
Prephytoene diphosphate <=> 15-cis-Phytoene. Prephytoene diphosphate <=> Diphosphate + 15-cis-Phytoene (R04218, EC 2.5.1.32). Catalysed by 15-cis-phytoene synthase: hpnD.
trans-Anhydromevalonate 5-phosphate <=> Isopentenyl phosphate. trans-Anhydromevalonate 5-phosphate <=> Isopentenyl phosphate + CO2 (R12895, EC 4.1.1.126). Catalysed by flavin prenyltransferase: NB647_00785.
5-Oxopentanoate <=> Glutarate. 5-Oxopentanoate + NAD+ + H2O <=> Glutarate + NADH + H+ (R02401, EC 1.2.1.20). Catalysed by succinate-semialdehyde dehydrogenase / glutarate-semialdehyde dehydrogenase: NB647_04910.
L-2-Aminoadipate <=> 2-Oxoadipate. L-2-Aminoadipate + 2-Oxoglutarate <=> 2-Oxoadipate + L-Glutamate (R01939, EC 2.6.1.39). Catalysed by 2-aminoadipate transaminase: NB647_08280.
alpha-D-Glucose 6-phosphate <=> beta-D-Glucose 6-phosphate (R02739, EC 5.3.1.9). Catalysed by glucose-6-phosphate isomerase: pgi.
L-Glutamate <=> L-Glutamyl-tRNA(Glu). tRNA(Glu) + L-Glutamate + ATP <=> L-Glutamyl-tRNA(Glu) + Diphosphate + AMP (R05578, EC 6.1.1.17). Catalysed by glutamyl-tRNA synthetase: gltX (NB647_03770).
2-Phosphoglycolate <=> Glycolate. 2-Phosphoglycolate + H2O <=> Glycolate + Orthophosphate (R01334, EC 3.1.3.18). Catalysed by phosphoglycolate phosphatase: NB647_02160, NB647_06910.
Glyoxylate + L-Glutamate <=> 2-Oxoglutarate + Glycine. Glycine + 2-Oxoglutarate <=> Glyoxylate + L-Glutamate (R00372, EC 2.6.1.44, 2.6.1.-). Catalysed by alanine-glyoxylate transaminase / serine-glyoxylate transaminase / serine-pyruvate transaminase: NB647_00815, NB647_02445; 2-aminoadipate transaminase: NB647_08280.
Glyoxylate <=> Glycine. L-Alanine + Glyoxylate <=> Pyruvate + Glycine (R00369, EC 2.6.1.44, 2.6.1.-). Catalysed by alanine-glyoxylate transaminase / serine-glyoxylate transaminase / serine-pyruvate transaminase: NB647_00815, NB647_02445; 2-aminoadipate transaminase: NB647_08280.
Hydroxypyruvate <=> D-Glycerate. D-Glycerate + NADP+ <=> Hydroxypyruvate + NADPH + H+ (R01392, EC 1.1.1.79, 1.1.1.81). Catalysed by glyoxylate/hydroxypyruvate reductase: NB647_02010.
Glycine <=> Ammonia. Glycine + Tetrahydrofolate + NAD+ <=> 5,10-Methylenetetrahydrofolate + Ammonia + CO2 + NADH + H+ (R01221, EC 1.4.1.27). Catalysed by dihydrolipoyl dehydrogenase: lpdA.
D-Ribulose 1-phosphate <=> Glycerone phosphate. D-Ribulose 1-phosphate <=> Glycerone phosphate + Glycolaldehyde (R12696, EC 4.1.2.17). Catalysed by L-fuculose-phosphate aldolase: NB647_01760.
Demethylmenaquinol <=> Menaquinol. Demethylmenaquinol + S-Adenosyl-L-methionine <=> Menaquinol + S-Adenosyl-L-homocysteine (R09736, EC 2.1.1.163). Catalysed by demethylmenaquinone methyltransferase / 2-methoxy-6-polyprenyl-1,4-benzoquinol methylase: ubiE.
Cob(II)yrinate a,c diamide <=> Adenosyl cobyrinate a,c diamide. 2 ATP + 2 Cob(II)yrinate a,c diamide + [Reduced NADPH---hemoprotein reductase] <=> 2 Triphosphate + 2 Adenosyl cobyrinate a,c diamide + [Oxidized NADPH---hemoprotein reductase] (R12184, EC 2.5.1.17). Catalysed by cob(I)alamin adenosyltransferase: NB647_01100.
(Z)-But-2-ene-1,2,3-tricarboxylate <=> (2S,3R)-3-Hydroxybutane-1,2,3-tricarboxylate. (2S,3R)-3-Hydroxybutane-1,2,3-tricarboxylate <=> (Z)-But-2-ene-1,2,3-tricarboxylate + H2O (R04425, EC 4.2.1.99). Catalysed by aconitate hydratase A / 2-methylisocitrate dehydratase: acnA.
L-Leucine <=> 4-Methyl-2-oxopentanoate. L-Leucine + 2-Oxoglutarate <=> 4-Methyl-2-oxopentanoate + L-Glutamate (R01090, EC 2.6.1.42). Catalysed by branched-chain amino acid aminotransferase: NB647_08275.
Pyruvate <=> L-Alanine. L-Alanine + 2-Oxoglutarate <=> Pyruvate + L-Glutamate (R00258, EC 2.6.1.2). Catalysed by alanine-synthesizing transaminase: NB647_07780.
Anthraniloyl-CoA <=> 2-Methylquinolin-4-ol. Anthraniloyl-CoA + 2 Malonyl-CoA <=> 2-Methylquinolin-4-ol + 3 CO2 + 3 CoA (R12049, EC 2.3.1.-). Catalysed by acyl carrier protein: acpP (NB647_09115).
Indoleglycerol phosphate <=> Indole. Indoleglycerol phosphate <=> Indole + D-Glyceraldehyde 3-phosphate (R02340, EC 4.2.1.20). Catalysed by tryptophan synthase alpha chain: trpA; tryptophan synthase beta chain: trpB.
L-2-Amino-6-oxoheptanedioate <=> meso-2,6-Diaminoheptanedioate. meso-2,6-Diaminoheptanedioate + NADP+ + H2O <=> L-2-Amino-6-oxoheptanedioate + Ammonia + NADPH + H+ (R02755, EC 1.4.1.16). Catalysed by diaminopimelate dehydrogenase: NB647_00770.
Acetate <=> Acetyl phosphate. ATP + Acetate <=> ADP + Acetyl phosphate (R00315, EC 2.7.2.1). Catalysed by acetate kinase: NB647_02725.
Acetate <=> Acetyl-CoA. ATP + Acetate + CoA <=> AMP + Diphosphate + Acetyl-CoA (R00235, EC 6.2.1.1). Catalysed by acetyl-CoA synthetase: acs (NB647_08500).
CO2 <=> Formate. CO2 + Hydrogen <=> Formate (R12754, EC 1.17.98.5). Catalysed by formate dehydrogenase (hydrogenase) / hydrogen-dependent carbon dioxide reductase: fdhF (NB647_09755).
Thiamin monophosphate <=> Thiamine. Thiamin monophosphate + H2O <=> Thiamine + Orthophosphate (R02135, EC 3.1.3.100). Catalysed by ribosome biogenesis GTPase / thiamine phosphate phosphatase: rsgA (NB647_01780).
Thiamine <=> Thiamin diphosphate. ATP + Thiamine <=> AMP + Thiamin diphosphate (R00619, EC 2.7.6.2). Catalysed by thiamine pyrophosphokinase: NB647_08410.
2-trans,6-trans-Farnesal <=> Farnesoic acid. 2-trans,6-trans-Farnesal + NAD+ + H2O <=> Farnesoic acid + NADH + H+ (R08146, EC 1.2.1.3). Catalysed by aldehyde dehydrogenase (NAD+): NB647_09745.
Uracil <=> 5,6-Dihydrouracil. 5,6-Dihydrouracil + NAD+ <=> Uracil + NADH + H+ (R00977, EC 1.3.1.1). Catalysed by dihydropyrimidine dehydrogenase (NAD+) subunit PreT: NB647_04510; dihydropyrimidine dehydrogenase (NAD+) subunit PreA: preA (NB647_04505).
Thymine <=> (R)-5,6-Dihydrothymine. (R)-5,6-Dihydrothymine + NAD+ <=> Thymine + NADH + H+ (R11026, EC 1.3.1.1). Catalysed by dihydropyrimidine dehydrogenase (NAD+) subunit PreT: NB647_04510; dihydropyrimidine dehydrogenase (NAD+) subunit PreA: preA.
L-Glutamine <=> Carbamoyl phosphate. 2 ATP + L-Glutamine + HCO3- + H2O <=> 2 ADP + Orthophosphate + L-Glutamate + Carbamoyl phosphate (R00575, EC 6.3.5.5). Catalysed by carbamoyl-phosphate synthase large subunit: carB (NB647_08095); carbamoyl-phosphate synthase small subunit: carA (NB647_08100).
Carbamoyl phosphate <=> N-Carbamoyl-L-aspartate. Carbamoyl phosphate + L-Aspartate <=> Orthophosphate + N-Carbamoyl-L-aspartate (R01397, EC 2.1.3.2). Catalysed by aspartate carbamoyltransferase catalytic subunit: NB647_03610.
N-Carbamoyl-L-aspartate <=> (S)-Dihydroorotate. (S)-Dihydroorotate + H2O <=> N-Carbamoyl-L-aspartate (R01993, EC 3.5.2.3). Catalysed by dihydroorotase: pyrC (NB647_01105), NB647_03605.
Orotate + 5-Phospho-alpha-D-ribose 1-diphosphate <=> Orotidine 5'-phosphate. Orotidine 5'-phosphate + Diphosphate <=> Orotate + 5-Phospho-alpha-D-ribose 1-diphosphate (R01870, EC 2.4.2.10). Catalysed by orotate phosphoribosyltransferase: pyrE (NB647_01665).
Orotidine 5'-phosphate <=> UMP. Orotidine 5'-phosphate <=> UMP + CO2 (R00965, EC 4.1.1.23). Catalysed by orotidine-5'-phosphate decarboxylase: pyrF (NB647_10240).
(S)-Malate <=> Glyoxylate. (S)-Malate + CoA <=> Acetyl-CoA + H2O + Glyoxylate (R00472, EC 2.3.3.9). Catalysed by malate synthase: NB647_02785.
Starch <=> Maltodextrin. Starch + n H2O <=> (n+1) Maltodextrin (R11261, EC 3.2.1.68). Catalysed by isoamylase: glgX (NB647_02970).
L-Threonine <=> 2-Oxobutanoate. L-Threonine <=> 2-Oxobutanoate + Ammonia (R00996, EC 4.3.1.19). Catalysed by threonine dehydratase: ilvA (NB647_00305).
7,8-Dihydroneopterin 3'-triphosphate <=> 6-Pyruvoyltetrahydropterin. 7,8-Dihydroneopterin 3'-triphosphate <=> 6-Pyruvoyltetrahydropterin + Triphosphate (R04286, EC 4.2.3.12). Catalysed by 6-pyruvoyltetrahydropterin/6-carboxytetrahydropterin synthase: queD.
Reduced FMN <=> FMN. Reduced FMN + NAD+ <=> FMN + NADH + H+ (R05705, EC 1.5.1.39). Catalysed by FMN reductase [NAD(P)H]: NB647_05495.
1-Dephospho-KDO2-lipid A <=> 1-PEtN-KDO2-lipid A. Phosphatidylethanolamine + 1-Dephospho-KDO2-lipid A <=> Diacylglycerol + 1-PEtN-KDO2-lipid A (R12202, EC 2.7.8.43). Catalysed by lipid A ethanolaminephosphotransferase: NB647_08325.
L-Serine <=> Pyruvate. L-Serine <=> Pyruvate + Ammonia (R00220, EC 4.3.1.17, 4.3.1.19). Catalysed by L-serine dehydratase: sdaAB (NB647_07275), sdaAA (NB647_07280); threonine dehydratase: ilvA.
3-Aminopropanal <=> beta-Alanine. 3-Aminopropanal + NAD+ + H2O <=> beta-Alanine + NADH + H+ (R00904, EC 1.2.1.3). Catalysed by aldehyde dehydrogenase (NAD+): NB647_09745.
8-Amino-7-(carboxyamino)nonanoate <=> Dethiobiotin. 8-Amino-7-(carboxyamino)nonanoate + ATP <=> Dethiobiotin + ADP + Orthophosphate (R12934, EC 6.3.3.3). Catalysed by dethiobiotin synthetase: bioD.
GDP-mannose <=> GDP-4-dehydro-6-deoxy-D-mannose. GDP-mannose <=> GDP-4-dehydro-6-deoxy-D-mannose + H2O (R00888, EC 4.2.1.47). Catalysed by GDPmannose 4,6-dehydratase: NB647_07525.
1D-myo-Inositol 3-phosphate <=> myo-Inositol. 1D-myo-Inositol 3-phosphate + H2O <=> myo-Inositol + Orthophosphate (R01187, EC 3.1.3.25). Catalysed by myo-inositol-1(or 4)-monophosphatase: NB647_07675.
L-Arginine <=> Agmatine. L-Arginine <=> Agmatine + CO2 (R00566, EC 4.1.1.19). Catalysed by arginine decarboxylase: NB647_04125.
N4-Acetylaminobutanal <=> 4-Acetamidobutanoate. N4-Acetylaminobutanal + NAD+ + H2O <=> 4-Acetamidobutanoate + NADH + H+ (R05050, EC 1.2.1.3). Catalysed by aldehyde dehydrogenase (NAD+): NB647_09745.
Dihydrolipoylprotein <=> Lipoylprotein. Dihydrolipoylprotein + NAD+ <=> Lipoylprotein + NADH + H+ (R03815, EC 1.8.1.4). Catalysed by dihydrolipoyl dehydrogenase: lpdA.
UDP-alpha-D-galactose <=> UDP-glucose. UDP-glucose <=> UDP-alpha-D-galactose (R00291, EC 5.1.3.2). Catalysed by UDP-glucose 4-epimerase: galE (NB647_07645).
1-Acyl-sn-glycerol 3-phosphate <=> Phosphatidate. Phosphatidate + CoA <=> 1-Acyl-sn-glycerol 3-phosphate + Acyl-CoA (R02241, EC 2.3.1.51). Catalysed by 1-acyl-sn-glycerol-3-phosphate acyltransferase: NB647_03880.
2,5-Dioxopentanoate <=> 2-Oxoglutarate. 2,5-Dioxopentanoate + NADP+ + H2O <=> 2-Oxoglutarate + NADPH + H+ (R00264, EC 1.2.1.3). Catalysed by aldehyde dehydrogenase (NAD+): NB647_09745.
(S)-1-Pyrroline-5-carboxylate <=> L-Proline. L-Proline + NAD+ <=> (S)-1-Pyrroline-5-carboxylate + NADH + H+ (R01248, EC 1.5.1.2). Catalysed by pyrroline-5-carboxylate reductase: proC.
Prephenate <=> L-Arogenate. Oxaloacetate + L-Arogenate <=> L-Aspartate + Prephenate (R01731, EC 2.6.1.57). Catalysed by aromatic-amino-acid transaminase: NB647_07635.
alpha-D-Glucose 6-phosphate <=> D-Glucose 1-phosphate. D-Glucose 1-phosphate <=> alpha-D-Glucose 6-phosphate (R00959, EC 5.4.2.2). Catalysed by phosphoglucomutase: NB647_02975.
L-Arogenate <=> L-Phenylalanine. L-Arogenate <=> L-Phenylalanine + H2O + CO2 (R00691, EC 4.2.1.51). Catalysed by chorismate mutase / prephenate dehydratase: pheA.
Ubiquinone + NADH + H+ => Ubiquinol + NAD+. Ubiquinone + NADH + H+ + 4 H+ <=> Ubiquinol + NAD+ + 4 H+ (R11945, EC 7.1.1.2). Catalysed by NADH-quinone oxidoreductase subunit A: ndhC (NB647_03175); NADH-quinone oxidoreductase subunit B: NB647_03180; NADH-quinone oxidoreductase subunit C: NB647_03185; NADH-quinone oxidoreductase subunit D: NB647_03190; NADH-quinone oxidoreductase subunit E: nuoE (NB647_03195); NADH-quinone oxidoreductase subunit F: nuoF (NB647_03200); NADH-quinone oxidoreductase subunit G: nuoG (NB647_03205); NADH-quinone oxidoreductase subunit H: nuoH (NB647_03210); NADH-quinone oxidoreductase subunit I: nuoI (NB647_03215); NADH-quinone oxidoreductase subunit J: NB647_03220; NADH-quinone oxidoreductase subunit K: nuoK (NB647_03225); NADH-quinone oxidoreductase subunit L: nuoL (NB647_03230); NADH-quinone oxidoreductase subunit M: NB647_03235; NADH-quinone oxidoreductase subunit N: nuoN (NB647_03240).
D-Ribose 5-phosphate <=> 5-Phospho-alpha-D-ribose 1-diphosphate. ATP + D-Ribose 5-phosphate <=> AMP + 5-Phospho-alpha-D-ribose 1-diphosphate (R01049, EC 2.7.6.1). Catalysed by ribose-phosphate pyrophosphokinase: NB647_00350, NB647_00365.
2-Oxoadipate <=> Glutaryl-CoA. 2-Oxoadipate + CoA + NAD+ <=> Glutaryl-CoA + CO2 + NADH + H+ (R01933, EC 1.2.1.-). Catalysed by dihydrolipoyl dehydrogenase: lpdA; 2-oxoglutarate dehydrogenase E2 component (dihydrolipoamide succinyltransferase): odhB.
Sulfoacetaldehyde <=> 2-Hydroxyethanesulfonate. 2-Hydroxyethanesulfonate + NAD+ <=> Sulfoacetaldehyde + NADH + H+ (R13009, EC 1.1.1.433). Catalysed by sulfoacetaldehyde reductase (NADH): NB647_05325.
Malonyl-[acyl-carrier protein] + Hexadecanoyl-[acp] <=> 3-Oxostearoyl-[acp]. Hexadecanoyl-[acp] + Malonyl-[acyl-carrier protein] <=> 3-Oxostearoyl-[acp] + Acyl-carrier protein + CO2 (R07762, EC 2.3.1.179). Catalysed by 3-oxoacyl-[acyl-carrier-protein] synthase II: fabF.
3-Oxostearoyl-[acp] <=> (3R)-3-Hydroxyoctadecanoyl-[acyl-carrier protein]. 3-Oxostearoyl-[acp] + NADPH + H+ <=> (3R)-3-Hydroxyoctadecanoyl-[acyl-carrier protein] + NADP+ (R07763, EC 1.1.1.100). Catalysed by 3-oxoacyl-[acyl-carrier protein] reductase: fabG.
(3R)-3-Hydroxyoctadecanoyl-[acyl-carrier protein] <=> (2E)-Octadecenoyl-[acp]. (3R)-3-Hydroxyoctadecanoyl-[acyl-carrier protein] <=> (2E)-Octadecenoyl-[acp] + H2O (R07764, EC 2.3.1.-, 4.2.1.-). Catalysed by 3-hydroxyacyl-[acyl-carrier-protein] dehydratase: fabZ.
(2E)-Octadecenoyl-[acp] <=> Octadecanoyl-[acyl-carrier protein]. (2E)-Octadecenoyl-[acp] + NADH + H+ <=> Octadecanoyl-[acyl-carrier protein] + NAD+ (R07765, EC 1.3.1.9). Catalysed by enoyl-[acyl-carrier protein] reductase I: fabI.
Retinol <=> Retinal. Retinol + NAD+ <=> Retinal + NADH + H+ (R02124, EC 1.1.1.1). Catalysed by alcohol dehydrogenase: NB647_06155.
CoA <=> Acyl-carrier protein. CoA + Apo-[acyl-carrier protein] <=> Adenosine 3',5'-bisphosphate + Acyl-carrier protein (R01625, EC 2.7.8.7). Catalysed by holo-[acyl-carrier protein] synthase: acpS (NB647_03375).
L-Glutamate <=> L-Glutamine. L-Glutamine + H2O <=> L-Glutamate + Ammonia (R00256, EC 3.5.1.2, 6.3.5.5). Catalysed by glutaminase: glsA (NB647_08745); carbamoyl-phosphate synthase large subunit: carB; carbamoyl-phosphate synthase small subunit: carA.
L-Glutamate <=> D-Glutamate (R00260, EC 5.1.1.3). Catalysed by glutamate racemase: murI (NB647_08510).
2-Oxoglutarate <=> L-Glutamate. 2 L-Glutamate + NADP+ <=> L-Glutamine + 2-Oxoglutarate + NADPH + H+ (R00114, EC 1.4.1.13). Catalysed by glutamate synthase (NADPH) large chain: NB647_03125; glutamate synthase (NADPH) small chain: NB647_03130.
Glyoxylate <=> 2-Hydroxy-3-oxopropanoate. 2 Glyoxylate <=> 2-Hydroxy-3-oxopropanoate + CO2 (R00013, EC 4.1.1.47). Catalysed by tartronate-semialdehyde synthase: gcl (NB647_01420).
Glyoxylate <=> Glycolate. Glycolate + NADP+ <=> Glyoxylate + NADPH + H+ (R00465, EC 1.1.1.79). Catalysed by glyoxylate/hydroxypyruvate reductase: NB647_02010.
L-Serine + Glyoxylate <=> Glycine + Hydroxypyruvate. L-Serine + Pyruvate <=> Hydroxypyruvate + L-Alanine (R00585, EC 2.6.1.51). Catalysed by alanine-glyoxylate transaminase / serine-glyoxylate transaminase / serine-pyruvate transaminase: NB647_00815, NB647_02445.
alpha-Aminopropiononitrile <=> Alanine. alpha-Aminopropiononitrile + 2 H2O <=> Alanine + Ammonia (R03542, EC 3.5.5.1). Catalysed by nitrilase: NB647_00540.
gamma-Amino-gamma-cyanobutanoate <=> Glutamate. gamma-Amino-gamma-cyanobutanoate + 2 H2O <=> Glutamate + Ammonia (R01887, EC 3.5.5.1). Catalysed by nitrilase: NB647_00540.
Acetate <=> Acetyl adenylate. ATP + Acetate <=> Diphosphate + Acetyl adenylate (R00316, EC 6.2.1.1). Catalysed by acetyl-CoA synthetase: acs.
Acetyl adenylate <=> Acetyl-CoA. Acetyl adenylate + CoA <=> AMP + Acetyl-CoA (R00236, EC 6.2.1.1). Catalysed by acetyl-CoA synthetase: acs.
Acetaldehyde <=> Acetate. Acetaldehyde + NAD+ + H2O <=> Acetate + NADH + H+ (R00710, EC 1.2.1.3). Catalysed by aldehyde dehydrogenase (NAD+): NB647_09745.
Pyruvate <=> Acetyl-CoA. Pyruvate + CoA + NAD+ <=> Acetyl-CoA + CO2 + NADH + H+ (R00209, EC 1.2.1.104). Catalysed by pyruvate dehydrogenase E1 component: aceE (NB647_02060); dihydrolipoyl dehydrogenase: lpdA; pyruvate dehydrogenase E2 component (dihydrolipoyllysine-residue acetyltransferase): aceF (NB647_02065).
Pyruvate <=> L-Cysteine. L-Cysteine + H2O <=> Hydrogen sulfide + Pyruvate + Ammonia (R00782, EC 4.4.1.13). Catalysed by cysteine-S-conjugate beta-lyase: NB647_02905; cysteine-S-conjugate beta-lyase: NB647_04765.
L-Cystine <=> Thiocysteine. L-Cystine + H2O <=> Pyruvate + Ammonia + Thiocysteine (R02408, EC 4.4.1.13). Catalysed by cysteine-S-conjugate beta-lyase: NB647_02905; cysteine-S-conjugate beta-lyase: NB647_04765.
D-Alanine <=> D-Alanyl-D-alanine. ATP + 2 D-Alanine <=> ADP + Orthophosphate + D-Alanyl-D-alanine (R01150, EC 6.3.2.4). Catalysed by D-alanine-D-alanine ligase: NB647_01875.
L-Cysteine + [Enzyme]-cysteine <=> [Enzyme]-S-sulfanylcysteine. [Enzyme]-cysteine + L-Cysteine <=> [Enzyme]-S-sulfanylcysteine + L-Alanine (R07460, EC 2.8.1.7). Catalysed by cysteine desulfurase: NB647_09850.
3-Sulfino-L-alanine <=> Hypotaurine. 3-Sulfino-L-alanine <=> Hypotaurine + CO2 (R02466, EC 4.1.1.15). Catalysed by glutamate decarboxylase: NB647_08740.
Taurine <=> L-Cysteate. L-Cysteate <=> Taurine + CO2 (R01682, EC 4.1.1.15). Catalysed by glutamate decarboxylase: NB647_08740.
Phosphoenolpyruvate <=> Pyruvate. Nucleoside triphosphate + Pyruvate <=> NDP + Phosphoenolpyruvate (R02320, EC 2.7.1.40). Catalysed by pyruvate kinase: pyk.
Oxaloacetate <=> L-Aspartate. L-Aspartate + H2O + Oxygen <=> Oxaloacetate + Ammonia + Hydrogen peroxide (R00357, EC 1.4.3.16). Catalysed by L-aspartate oxidase: nadB.
2-Oxoglutarate <=> Succinyl-CoA. 2-Oxoglutarate + CoA + NAD+ <=> Succinyl-CoA + CO2 + NADH + H+ (R08549, EC 1.2.1.105). Catalysed by 2-oxoglutarate dehydrogenase E1 component: NB647_04390; dihydrolipoyl dehydrogenase: lpdA; 2-oxoglutarate dehydrogenase E2 component (dihydrolipoamide succinyltransferase): odhB.
D-Glutamate <=> D-Glutamine. D-Glutamine + H2O <=> D-Glutamate + Ammonia (R01579, EC 3.5.1.2). Catalysed by glutaminase: glsA.
(S)-Methylmalonate semialdehyde <=> Methylmalonate. (S)-Methylmalonate semialdehyde + NAD+ + H2O <=> Methylmalonate + NADH + H+ (R03869, EC 1.2.1.3). Catalysed by aldehyde dehydrogenase (NAD+): NB647_09745.
D-Phenylalanine <=> Phenylpyruvate. D-Phenylalanine + H2O + Quinone <=> Phenylpyruvate + Ammonia + Hydroquinone (R01374, EC 1.4.5.1). Catalysed by D-amino-acid dehydrogenase: NB647_02035.
Itaconate <=> Itaconyl-CoA. ATP + Itaconate + CoA <=> ADP + Orthophosphate + Itaconyl-CoA (R02404, EC 6.2.1.5). Catalysed by succinyl-CoA synthetase alpha subunit: sucD; succinyl-CoA synthetase beta subunit: sucC.
D-Fructose 6-phosphate <=> D-Fructose 1,6-bisphosphate. Diphosphate + D-Fructose 6-phosphate <=> Orthophosphate + D-Fructose 1,6-bisphosphate (R00764, EC 2.7.1.90). Catalysed by ATP-dependent phosphofructokinase / diphosphate-dependent phosphofructokinase: NB647_10030.
GTP <=> Guanosine 3'-diphosphate 5'-triphosphate. ATP + GTP <=> AMP + Guanosine 3'-diphosphate 5'-triphosphate (R00429, EC 2.7.6.5). Catalysed by GTP pyrophosphokinase: NB647_02765; GTP diphosphokinase / guanosine-3',5'-bis(diphosphate) 3'-diphosphatase: NB647_02870.
Guanosine 3'-diphosphate 5'-triphosphate <=> Guanosine 3',5'-bis(diphosphate). Guanosine 3'-diphosphate 5'-triphosphate + H2O <=> Guanosine 3',5'-bis(diphosphate) + Orthophosphate (R03409, EC 3.6.1.11, 3.6.1.40). Catalysed by exopolyphosphatase / guanosine-5'-triphosphate,3'-diphosphate pyrophosphatase: NB647_03100.
Guanosine 3',5'-bis(diphosphate) <=> GDP. Guanosine 3',5'-bis(diphosphate) + H2O <=> GDP + Diphosphate (R00336, EC 3.1.7.2). Catalysed by GTP diphosphokinase / guanosine-3',5'-bis(diphosphate) 3'-diphosphatase: NB647_02870.
GDP <=> GTP. GTP + Pyruvate <=> GDP + Phosphoenolpyruvate (R00430, EC 2.7.1.40). Catalysed by pyruvate kinase: pyk.
Guanine <=> GMP. GMP + Diphosphate <=> Guanine + 5-Phospho-alpha-D-ribose 1-diphosphate (R01229, EC 2.4.2.8). Catalysed by hypoxanthine phosphoribosyltransferase: NB647_01135.
Xanthine <=> Xanthosine 5'-phosphate. Xanthosine 5'-phosphate + Diphosphate <=> Xanthine + 5-Phospho-alpha-D-ribose 1-diphosphate (R02142, EC 2.4.2.8). Catalysed by hypoxanthine phosphoribosyltransferase: NB647_01135.
Xanthosine 5'-phosphate <=> Xanthosine. Xanthosine 5'-phosphate + H2O <=> Xanthosine + Orthophosphate (R02719, EC 3.1.3.5). Catalysed by 5'-nucleotidase: NB647_04385; 5'/3'-nucleotidase: surE.
dGTP <=> dGMP. dGTP + H2O <=> dGMP + Diphosphate (R01855, EC 3.6.1.-). Catalysed by XTP/dITP diphosphohydrolase: rdgB (NB647_07615).
dGTP <=> Deoxyguanosine. dGTP + H2O <=> Deoxyguanosine + Triphosphate (R01856, EC 3.1.5.1). Catalysed by dGTPase: NB647_05055, NB647_10330.
Deoxyguanosine <=> dGMP. dGMP + H2O <=> Deoxyguanosine + Orthophosphate (R01968, EC 3.1.3.5). Catalysed by 5'-nucleotidase: NB647_04385; 5'/3'-nucleotidase: surE.
Dihydrofolate <=> Folate. Dihydrofolate + NAD+ <=> Folate + NADH + H+ (R02235, EC 1.5.1.3). Catalysed by dihydrofolate reductase: NB647_09580.
Folate <=> Tetrahydrofolate. Tetrahydrofolate + 2 NAD+ <=> Folate + 2 NADH + 2 H+ (R00937, EC 1.5.1.3). Catalysed by dihydrofolate reductase: NB647_09580.
Tetrahydrofolate <=> 10-Formyltetrahydrofolate. L-Methionyl-tRNA + 10-Formyltetrahydrofolate <=> Tetrahydrofolate + N-Formylmethionyl-tRNA (R03940, EC 2.1.2.9). Catalysed by methionyl-tRNA formyltransferase: fmt (NB647_02110).
Tetrahydrofolate <=> 5,10-Methenyltetrahydrofolate. 5'-Phosphoribosylglycinamide + 5,10-Methenyltetrahydrofolate + H2O <=> 5'-Phosphoribosyl-N-formylglycinamide + Tetrahydrofolate (R04326, EC 2.1.2.2). Catalysed by phosphoribosylglycinamide formyltransferase 1: purN.
Folate <=> Tetrahydrofolate. Tetrahydrofolate + 2 NADP+ <=> Folate + 2 NADPH + 2 H+ (R00940, EC 1.5.1.3). Catalysed by dihydrofolate reductase: NB647_09580.
Dihydrofolate <=> Folate. Dihydrofolate + NADP+ <=> Folate + NADPH + H+ (R02236, EC 1.5.1.3). Catalysed by dihydrofolate reductase: NB647_09580.
L-Methionine <=> Methanethiol. O-Acetyl-L-homoserine + Methanethiol <=> L-Methionine + Acetate (R00651, EC 2.5.1.49). Catalysed by O-acetylhomoserine (thiol)-lyase: NB647_06860, NB647_09715.
P1,P4-Bis(5'-adenosyl)tetraphosphate <=> ADP. P1,P4-Bis(5'-adenosyl)tetraphosphate + H2O <=> 2 ADP (R00125, EC 3.6.1.41). Catalysed by bis(5'-nucleosyl)-tetraphosphatase (symmetrical): NB647_03595.
Adenosine <=> Adenine. Adenosine + Orthophosphate <=> Adenine + alpha-D-Ribose 1-phosphate (R01561, EC 2.4.2.1). Catalysed by purine-nucleoside/S-methyl-5'-thioadenosine phosphorylase / adenosine deaminase: pgeF.
AMP <=> Adenine. AMP + Diphosphate <=> Adenine + 5-Phospho-alpha-D-ribose 1-diphosphate (R00190, EC 2.4.2.7). Catalysed by adenine phosphoribosyltransferase: NB647_01755.
dATP <=> dADP. dATP + Pyruvate <=> dADP + Phosphoenolpyruvate (R01138, EC 2.7.1.40). Catalysed by pyruvate kinase: pyk.
dADP <=> dAMP. ATP + dAMP <=> ADP + dADP (R01547, EC 2.7.4.3). Catalysed by adenylate kinase: adk.
dAMP <=> Deoxyadenosine. dAMP + H2O <=> Deoxyadenosine + Orthophosphate (R02088, EC 3.1.3.5). Catalysed by 5'-nucleotidase: NB647_04385; 5'/3'-nucleotidase: surE.
Cob(I)yrinate a,c diamide <=> Adenosyl cobyrinate a,c diamide. Cob(I)yrinate a,c diamide + ATP <=> Adenosyl cobyrinate a,c diamide + Triphosphate (R05220, EC 2.5.1.17). Catalysed by cob(I)alamin adenosyltransferase: NB647_01100.
1-(5'-Phosphoribosyl)-5-amino-4-imidazolecarboxamide <=> 5-Amino-4-imidazolecarboxyamide. 1-(5'-Phosphoribosyl)-5-amino-4-imidazolecarboxamide + Diphosphate <=> 5-Amino-4-imidazolecarboxyamide + 5-Phospho-alpha-D-ribose 1-diphosphate (R04378, EC 2.4.2.7). Catalysed by adenine phosphoribosyltransferase: NB647_01755.
IMP <=> Hypoxanthine. IMP + Diphosphate <=> Hypoxanthine + 5-Phospho-alpha-D-ribose 1-diphosphate (R01132, EC 2.4.2.8). Catalysed by hypoxanthine phosphoribosyltransferase: NB647_01135.
Dimethylallyl diphosphate <=> tRNA containing 6-isopentenyladenosine. Dimethylallyl diphosphate + tRNA adenine <=> Diphosphate + tRNA containing 6-isopentenyladenosine (R01122, EC 2.5.1.75). Catalysed by tRNA dimethylallyltransferase: miaA (NB647_07470).
3-Methyl-2-oxobutanoic acid <=> L-Valine. L-Valine + Pyruvate <=> 3-Methyl-2-oxobutanoic acid + L-Alanine (R01215, EC 2.6.1.66). Catalysed by alanine-synthesizing transaminase: NB647_07780.
D-Fructose 1-phosphate <=> Glycerone phosphate. D-Fructose 1-phosphate <=> Glycerone phosphate + D-Glyceraldehyde (R02568, EC 4.1.2.13). Catalysed by fructose-bisphosphate aldolase, class II: fba.
D-Mannose <=> D-Mannose 6-phosphate. Protein N(pi)-phospho-L-histidine + D-Mannose <=> Protein histidine + D-Mannose 6-phosphate (R02630, EC 2.7.1.191). Catalysed by mannose PTS system EIIA component: NB647_01625.
beta-D-Glucose <=> beta-D-Glucose 6-phosphate. ATP + beta-D-Glucose <=> ADP + beta-D-Glucose 6-phosphate (R01600, EC 2.7.1.2). Catalysed by glucokinase: NB647_08825.
CTP <=> CMP. CTP + H2O <=> CMP + Diphosphate (R00515, EC 3.6.1.-). Catalysed by nucleoside triphosphate pyrophosphatase: NB647_08855.

This pathway is Metabolic pathways - Oxalobacter aliiformigenes.
KEGG pathway oal01100
